Path2Models BMID000000141342: Galactose metabolism
Organism: Caulobacter crescentus (strain ATCC 19089 / CB15)
12 reactions and 18 genes.
The model assigns no subsystems; reactions are grouped by the KEGG pathway of their KEGG reaction, so a group may be only a fragment of its pathway. Arrows are two-way because the pipeline did not curate directions.

1. alpha-D-Glucose 1-phosphate 1,6-phosphomutase, EC 5.4.2.10, 5.4.2.2, 5.4.2.5, 5.4.2.6, 5.4.2.8
   alpha-D-glucose 6-phosphate(2-) ⇌ alpha-D-glucose 1-phosphate(2-)  (intracellular)
   Genes: CC_0085 or CC_2264 or MetaCyc_CC2264_MONOMER or MetaCyc_CC0117_MONOMER or MetaCyc_CC0085_MONOMER
   KEGG R00959

2. UTP:alpha-D-glucose-1-phosphate uridylyltransferase, EC 2.7.7.9
   H(+) + diphosphate(3-) + UDP-D-glucose(2-) ⇌ H(+) + UTP (3-) + alpha-D-glucose 1-phosphate(2-)  (intracellular)
   Genes: CC_3637 or MetaCyc_CC3637_MONOMER
   KEGG R00289

3. UDP-glucose:alpha-D-galactose-1-phosphate uridylyltransferase, EC 2.7.7.12
   alpha-D-galactose 1-phosphate(2-) + UDP-D-glucose(2-) ⇌ alpha-D-glucose 1-phosphate(2-) + UDP-alpha-D-galactose  (intracellular)
   KEGG R00955

4. UDP-glucose 4-epimerase, EC 5.1.3.2
   UDP-D-glucose(2-) ⇌ UDP-alpha-D-galactose  (intracellular)
   Genes: CC_0092 or CC_2383 or MetaCyc_CC0092_MONOMER or MetaCyc_CC2383_MONOMER
   KEGG R00291

5. UDP-D-galactopyranose furanomutase, EC 5.4.99.9
   UDP-alpha-D-galactose ⇌ UDP-alpha-D-galactofuranose  (intracellular)
   KEGG R00505

6. ATP:alpha-D-glucose 6-phosphotransferase, EC 2.7.1.1, 2.7.1.2
   H(+) + alpha-D-glucose 6-phosphate(2-) + ADP ⇌ ATP + alpha-D-glucose  (intracellular)
   Genes: CC_2054 or CC_3167
   KEGG R01786

7. alpha-D-Glucose 6-phosphate phosphohydrolase, EC 3.1.3.9
   H2O + alpha-D-glucose 6-phosphate(2-) ⇌ phosphate + alpha-D-glucose  (intracellular)
   Genes: CC_2054 or CC_3167
   KEGG R01788

8. 2-dehydro-3-deoxy-D-galactonate-6-phosphate D-glyceraldehyde-3-phosphate-lyase (pyruvate-forming), EC 4.1.2.21
   pyruvate + D-glyceraldehyde 3-phosphate ⇌ 6-phosphonato-2-dehydro-3-deoxy-D-galactate(3-)  (intracellular)
   Genes: CC_0784
   KEGG R01064

9. ATP:2-dehydro-3-deoxy-galactonokinase, EC 2.7.1.58
   H(+) + ADP + 6-phosphonato-2-dehydro-3-deoxy-D-galactate(3-) ⇌ 2-dehydro-3-deoxy-D-galactonate + ATP  (intracellular)
   Genes: CC_0785
   KEGG R03387

10. sucrose glucohydrolase, EC 3.2.1.10, 3.2.1.20, 3.2.1.26, 3.2.1.48
   sucrose + H2O ⇌ beta-D-fructofuranose + D-glucopyranose  (intracellular)
   Genes: CC_0796 or CC_2285
   KEGG R00801, R06087

11. D-Galactose:NAD+ 1-oxidoreductase, EC 1.1.1.48
   H(+) + NADH(2-) + D-galactono-1,4-lactone ⇌ NAD(+) + D-galactopyranose  (intracellular)
   Genes: CC_0967
   KEGG R01094

12. D-Galactose:NADP+ 1-oxidoreductase, EC 1.1.1.120, 1.1.1.48
   H(+) + D-galactono-1,4-lactone + NADPH ⇌ NADP(+) + D-galactopyranose  (intracellular)
   Genes: CC_0967
   KEGG R01097